Cardiolipin Biosynthesis CL(20:5(5Z,8Z,11Z,14Z,17Z)/18:1(9Z)/18:2(9Z,12Z)/22:6(4Z,7Z,10Z,13Z,16Z,19Z)) (PW242877)

Organism: Homo sapiens
Category: Metabolic

Reactions among these elements
1. Dihydroxyacetone phosphate + NADH => Glycerol 3-phosphate + NAD; catalyst: Glycerol-3-phosphate dehydrogenase [NAD(+)], cytoplasmic (GPD1)
2. Eicosapentaenoyl-CoA + Glycerol 3-phosphate => Coenzyme A + LysoPA(20:5(5Z,8Z,11Z,14Z,17Z)/0:0); catalyst: Glycerol-3-phosphate acyltransferase (GPAM)

Proteins
Glycerol-3-phosphate dehydrogenase [NAD(+)], cytoplasmic (GPD1, P21695); 1-Acyl-sn-glycerol-3-phosphate acyltransferase epsilon (AGPAT5, Q9NUQ2); Phosphatidate cytidylyltransferase 2 (CDS2, O95674); CDP-diacylglycerol--glycerol-3-phosphate 3-phosphatidyltransferase, mitochondrial (PGS1, Q32NB8); Phosphatidylglycerophosphatase and protein-tyrosine phosphatase 1 (PTPMT1, Q8WUK0); Cardiolipin synthase (CRLS1, Q9UJA2); Glycerol-3-phosphate acyltransferase

Genes in the diagram
GPAM

Metabolites
CDP-DG(18:2(9Z,12Z)/22:6(4Z,7Z,10Z,13Z,16Z,19Z)); Coenzyme A; Cytidine monophosphate; Cytidine triphosphate; Dihydroxyacetone phosphate; Eicosapentaenoyl-CoA; Glycerol 3-phosphate; Hydrogen Ion; LysoPA(20:5(5Z,8Z,11Z,14Z,17Z)/0:0); NAD; NADH; Oleoyl-CoA; PA(20:5(5Z,8Z,11Z,14Z,17Z)/18:1(9Z)); PG(16:0/16:0); Phosphate; Pyrophosphate; Water

Description
Cardiolipin (CL) is an important component of the inner mitochondrial membrane where it constitutes about 20% of the total lipid composition. It is essential for the optimal function of numerous enzymes that are involved in mitochondrial energy metabolism (Wikipedia). Cardiolipin biosynthesis occurs mainly in the mitochondria, but there also exists an alternative synthesis route for CDP-diacylglycerol that takes place in the endoplasmic reticulum. This second route may supplement this pathway. All membrane-localized enzymes are coloured dark green in the image. First, dihydroxyacetone phosphate (or glycerone phosphate) from glycolysis is used by the cytosolic enzyme glycerol-3-phosphate dehydrogenase [NAD(+)] to synthesize sn-glycerol 3-phosphate. Second, the mitochondrial outer membrane enzyme glycerol-3-phosphate acyltransferase esterifies an acyl-group to the sn-1 position of sn-glycerol 3-phosphate to form 1-acyl-sn-glycerol 3-phosphate (lysophosphatidic acid or LPA). Third, the enzyme 1-acyl-sn-glycerol-3-phosphate acyltransferase converts LPA into phosphatidic acid (PA or 1,2-diacyl-sn-glycerol 3-phosphate) by esterifying an acyl-group to the sn-2 position of the glycerol backbone. PA is then transferred to the inner mitochondrial membrane to continue cardiolipin synthesis. Fourth, magnesium-dependent phosphatidate cytidylyltransferase catalyzes the conversion of PA into CDP-diacylglycerol. Fifth, CDP-diacylglycerol--glycerol-3-phosphate 3-phosphatidyltransferase synthesizes phosphatidylglycerophosphate (PGP). Sixth, phosphatidylglycerophosphatase and protein-tyrosine phosphatase dephosphorylates PGP to form phosphatidylglycerol (PG). Last, cardiolipin synthase catalyzes the synthesis of cardiolipin by transferring a phosphatidyl group from a second CDP-diacylglycerol to PG. It requires a divalent metal cation cofactor.

References
PMID 16678169, PMID 21173190, PMID 22409430, PMID 18238778